Fermentations: Lactate in Shewanella sp.
Subsystem of Shewanella_sp._MR-4_SEED_model (yw595/SEED), a genome-scale metabolic model of Shewanella sp.. It holds 3 reactions and 2 genes.

- Phosphate + H+ + D-Xylulose5-phosphate => H2O + Glyceraldehyde3-phosphate + Acetylphosphate in the cytosol. D-Xylulose 5-phosphate D-glyceraldehyde-3-phosphate-lyase (EC 4.1.2.9), encoded by peg.2813.
- Phosphate + H+ + D-fructose-6-phosphate <=> H2O + Acetylphosphate + D-Erythrose4-phosphate in the cytosol. D-Fructose-6-phosphate D-erythrose-4-phosphate-lyase (EC 4.1.2.9), encoded by peg.2813.
- NAD + D-Lactate <=> NADH + Pyruvate + H+ in the cytosol. (R)-Lactate:NAD+ oxidoreductase (EC 1.1.1.28), encoded by peg.770.